SRR9206222.asm1 (Gibbons-Lab/2021_microbiome_course_data): Transport, solvent extrusion
Organism: an organism or community that the file does not name
15 reactions and 6 genes.
The model file names no subsystems; reactions are grouped by the subsystem or pathway that their identifiers have in BiGG, VMH, KEGG or MetaCyc, so a group may be only a fragment of its pathway.

- Ampicillin [cytosol] + H+ [periplasm] => Ampicillin [extracellular space] + H+ [cytosol]. Ampicilin  transport out via proton antiport TtgABC system  cytoplasmexternal, encoded by k141_21_8 or (k141_60_223 and k141_68_78 and k141_91_408).
- Ampicillin [periplasm] + H+ [periplasm] => Ampicillin [extracellular space] + H+ [cytosol]. Ampicilin  transport out via proton antiport TtgABC system  periplasmexternal, encoded by k141_21_8 or (k141_60_223 and k141_68_78 and k141_91_408).
- Chloramphenicol [cytosol] + H+ [periplasm] => Chloramphenicol [extracellular space] + H+ [cytosol]. Chloramphenicol extrusion, encoded by k141_21_8 or (k141_60_223 and k141_68_78 and k141_91_408).
- Formaldehyde [cytosol] + H+ [periplasm] => Formaldehyde [extracellular space] + H+ [cytosol]. Formaldehyde extrusion pump, encoded by k141_68_78 and k141_68_80 and k141_91_408.
- Formaldehyde [cytosol] + H+ [periplasm] => Formaldehyde [periplasm] + H+ [cytosol]. Formaldehyde extrusion  pp, encoded by k141_91_214.
- H+ [periplasm] + Indole 3 acetate [cytosol] => H+ [cytosol] + Indole 3 acetate [periplasm]. Indole 3 acetic acid export  periplasm, no gene assigned.
- H+ [periplasm] + Indole [cytosol] => H+ [cytosol] + Indole [extracellular space]. Indole transport out via proton antiport  cytosolexternal, encoded by k141_21_8 or (k141_60_223 and k141_68_78 and k141_91_408).
- H+ [periplasm] + Indole [periplasm] => H+ [cytosol] + Indole [extracellular space]. Indole transport out via proton antiport  periplasmexternal, encoded by k141_21_8 or (k141_60_223 and k141_68_78 and k141_91_408).
- H+ [periplasm] + M-Xylene [cytosol] => H+ [cytosol] + M-Xylene [extracellular space]. M xylene  transport out via proton antiport  cytosolexternal, encoded by k141_21_8 or (k141_60_223 and k141_68_78 and k141_91_408).
- H+ [periplasm] + M-Xylene [periplasm] => H+ [cytosol] + M-Xylene [extracellular space]. M xylene transport out via proton antiport  periplasmexternal, encoded by k141_21_8 or (k141_60_223 and k141_68_78 and k141_91_408).
- H+ [periplasm] + P-methyltoluene [cytosol] => H+ [cytosol] + P-methyltoluene [extracellular space]. P xylene  transport out via proton antiport  cytosolexternal, encoded by k141_21_8 or (k141_60_223 and k141_68_78 and k141_91_408).
- H+ [periplasm] + P-methyltoluene [periplasm] => H+ [cytosol] + P-methyltoluene [extracellular space]. P xylene transport out via proton antiport  periplasmexternal, encoded by k141_21_8 or (k141_60_223 and k141_68_78 and k141_91_408).
- H+ [periplasm] + Toluene [cytosol] => H+ [cytosol] + Toluene [extracellular space]. Toluene  transport out via proton antiport  cytosolexternal, encoded by k141_21_8 or (k141_60_223 and k141_68_78 and k141_91_408).
- H+ [periplasm] + Toluene [periplasm] => H+ [cytosol] + Toluene [extracellular space]. Toluene transport out via proton antiport  periplasmexternal, encoded by k141_21_8 or (k141_60_223 and k141_68_78 and k141_91_408).
- H+ [periplasm] + Tetracycline [cytosol] => H+ [cytosol] + Tetracycline [extracellular space]. Tetracycline transport via TtgABC  system, encoded by k141_21_8 or (k141_60_223 and k141_68_78 and k141_91_408).